One subsystem of EMBL GEMs Marmoricola scoriae DSM 22127, a genome-scale metabolic model of Marmoricola scoriae DSM 22127: 9 reactions and 12 genes.
The model file names no subsystems; reactions are grouped by the subsystem or pathway that their identifiers have in BiGG, VMH, KEGG or MetaCyc, so a group may be only a fragment of its pathway.

1. D-serine dehydrogenase
   NADP+ + D-Serine <-> 2-Aminomalonate semialdehyde + H+ + NADPH  (cytosol)
   Genes: WP_091732023.1

2. L-serine dehydrogenase, EC 1.1.1.276
   NADP+ + L-Serine <-> 2-Aminomalonate semialdehyde + H+ + NADPH  (cytosol)
   Genes: WP_091732023.1

3. Glycerate kinase, EC 2.7.1.31
   ATP + (R)-Glycerate -> D-Glycerate 2-phosphate + ADP + H+  (cytosol)
   Genes: WP_091725838.1

4. Phosphoglycerate dehydrogenase, EC 1.1.1.95
   3-Phospho-D-glycerate + NAD+ -> 3-Phosphohydroxypyruvate + H+ + NADH  (cytosol)
   Genes: WP_091728916.1 or WP_091732928.1

5. Phosphoserine transaminase, EC 2.6.1.52
   3-Phosphohydroxypyruvate + L-Glutamate -> 2-Oxoglutarate + O-Phospho-L-serine  (cytosol)
   Genes: WP_091728840.1

6. Phosphoserine phosphatase (L-serine), EC 3.1.3.3
   H2O + O-Phospho-L-serine -> Phosphate + L-Serine  (cytosol)
   Genes: WP_091729788.1 or WP_091733388.1

7. Glycine hydroxymethyltransferase, reversible, EC 2.1.2.1
   L-Serine + 5,6,7,8-Tetrahydrofolate <-> Glycine + H2O + 5,10-Methylenetetrahydrofolate  (cytosol)
   Genes: WP_091726056.1

8. L-serine deaminase, EC 4.3.1.19
   L-Serine -> Ammonium + Pyruvate  (cytosol)
   Genes: WP_091726451.1 or WP_091729145.1

9. L-threonine dehydrogenase, EC 1.1.1.103
   NAD+ + L-Threonine -> L-2-Amino-3-oxobutanoate + H+ + NADH  (cytosol)
   Genes: WP_091727001.1 or WP_091733824.1

Subsystem: Glycine and Serine Metabolism